One subsystem of heat_YPD_2 (sysyboom/iCNG99), a genome-scale metabolic model of an organism or community that the file does not name: 36 reactions.
The model file names no subsystems; reactions are grouped by the subsystem or pathway that their identifiers have in BiGG, VMH, KEGG or MetaCyc, so a group may be only a fragment of its pathway.

- tRNA(Val) + L-Valine + ATP -> L-Valyl-tRNA(Val) + H+ + PPi + AMP in the cytosol. L-Valine:tRNAVal ligase (AMP-forming), no gene assigned.
- tRNA(Val) + L-Valine + ATP -> L-Valyl-tRNA(Val) + H+ + PPi + AMP in the mitochondrion. L-Valine:tRNAVal ligase (AMP-forming), no gene assigned.
- tRNA(Asn) + L-Asparagine + ATP -> Asn-tRNA(Asn) + PPi + AMP in the cytosol. L-Asparagine:tRNA(Asn) ligase (AMP-forming), no gene assigned.
- tRNA(Asn) + L-Asparagine + ATP -> Asn-tRNA(Asn) + PPi + AMP in the mitochondrion. L-Asparagine:tRNA(Asn) ligase (AMP-forming), no gene assigned.
- tRNA(Asp) + L-Aspartate + ATP -> L-Aspartyl-tRNA(Asp) + H+ + PPi + AMP in the cytosol. L-Aspartate:tRNA(Asp) ligase (AMP-forming), no gene assigned.
- tRNA(Asp) + L-Aspartate + ATP -> L-Aspartyl-tRNA(Asp) + H+ + PPi + AMP in the mitochondrion. L-Aspartate:tRNA(Asp) ligase (AMP-forming), no gene assigned.
- tRNA(Asp) + L-Aspartate + ATP -> L-Aspartyl-tRNA(Asp) + H+ + PPi + AMP in the nucleus. L-Aspartate:tRNA(Asp) ligase (AMP-forming), no gene assigned.
- tRNA(Ser) + L-Serine + ATP -> L-Seryl-tRNA(Ser) + H+ + PPi + AMP in the cytosol. L-Serine:tRNA(Ser) ligase (AMP-forming), no gene assigned.
- tRNA(Sec) + L-Serine + ATP -> L-Seryl-tRNA(Sec) + H+ + PPi + AMP in the cytosol. rxn11747, no gene assigned.
- tRNA(Ser) + L-Serine + ATP -> L-Seryl-tRNA(Ser) + H+ + PPi + AMP in the mitochondrion. L-Serine:tRNA(Ser) ligase (AMP-forming), no gene assigned.
- tRNA(Sec) + L-Serine + ATP -> L-Seryl-tRNA(Sec) + H+ + PPi + AMP in the mitochondrion. rxn11747, no gene assigned.
- tRNA(Thr) + L-Threonine + ATP -> L-Threonyl-tRNA(Thr) + H+ + PPi + AMP in the mitochondrion. L-Threonine:tRNA(Thr) ligase (AMP-forming), no gene assigned.
- tRNA(Cys) + L-Cysteine + ATP -> L-Cysteinyl-tRNA(Cys) + PPi + AMP in the mitochondrion. L-Cysteine:tRNA(Cys) ligase (AMP-forming), no gene assigned.
- tRNA(Ile) + L-Isoleucine + ATP -> L-Isoleucyl-tRNA(Ile) + H+ + PPi + AMP in the cytosol. L-Isoleucine:tRNA(Ile) ligase (AMP-forming), no gene assigned.
- tRNA(Ile) + L-Isoleucine + ATP -> L-Isoleucyl-tRNA(Ile) + H+ + PPi + AMP in the mitochondrion. L-Isoleucine:tRNA(Ile) ligase (AMP-forming), no gene assigned.
- tRNA(Leu) + L-Leucine + ATP -> L-Leucyl-tRNA + H+ + PPi + AMP in the cytosol. L-Leucine:tRNA(Leu) ligase (AMP-forming), no gene assigned.
- tRNA(Gly) + Glycine + ATP -> H+ + Glycyl-tRNA(Gly) + PPi + AMP in the mitochondrion. Glycine:tRNA(Gly) ligase (AMP-forming), no gene assigned.
- tRNA(Tyr) + L-Tyrosine + ATP -> L-Tyrosyl-tRNA(Tyr) + H+ + PPi + AMP in the mitochondrion. L-Tyrosine:tRNA(Tyr) ligase (AMP-forming), no gene assigned.
- tRNA(Trp) + L-Tryptophan + ATP -> L-Tryptophanyl-tRNA(Trp) + H+ + PPi + AMP in the cytosol. L-Tryptophan -tRNA(Trp) ligase (AMP-forming), no gene assigned.
- tRNA(Trp) + L-Tryptophan + ATP -> L-Tryptophanyl-tRNA(Trp) + H+ + PPi + AMP in the mitochondrion. L-Tryptophan -tRNA(Trp) ligase (AMP-forming), no gene assigned.
- tRNA(Lys) + L-Lysine + ATP -> L-Lysyl-tRNA + H+ + PPi + AMP in the mitochondrion. L-Lysine:tRNALys ligase (AMP-forming), no gene assigned.
- tRNA(Pro) + L-Proline + ATP -> L-Prolyl-tRNA(Pro) + H+ + PPi + AMP in the mitochondrion. L-Proline:tRNA(Pro) ligase (AMP-forming), no gene assigned.
- tRNA(Arg) + L-Arginine + ATP -> L-Arginyl-tRNA + H+ + PPi + AMP in the cytosol. L-Arginine:tRNA(Arg) ligase (AMP-forming), no gene assigned.
- tRNA(Phe) + L-Phenylalanine + ATP -> L-Phenylalanyl-tRNA(Phe) + H+ + PPi + AMP in the cytosol. L-Phenylalanine:tRNA(Ala) ligase (AMP-forming), no gene assigned.
- tRNA(Phe) + L-Phenylalanine + ATP -> L-Phenylalanyl-tRNA(Phe) + H+ + PPi + AMP in the mitochondrion. L-Phenylalanine:tRNA(Ala) ligase (AMP-forming), no gene assigned.
- tRNA(Phe) + L-Phenylalanine + ATP -> L-Phenylalanyl-tRNA(Phe) + H+ + PPi + AMP in the nucleus. L-Phenylalanine:tRNA(Ala) ligase (AMP-forming), no gene assigned.
- tRNA(His) + L-Histidine + ATP -> L-Histidyl-tRNA(His) + H+ + PPi + AMP in the mitochondrion. L-Histidine:tRNA(His) ligase (AMP-forming), no gene assigned.
- L-Glutamine + Asp-tRNA(Asn) + H2O + ATP -> Phosphate + L-Glutamate + Asn-tRNA(Asn) + ADP in the mitochondrion. Asp-tRNA(Asn):L-glutamine amido-ligase (ADP-forming), no gene assigned.
- tRNA(Gln) + L-Glutamate + ATP -> Glu-tRNA(Gln) + H+ + PPi + AMP in the mitochondrion. L-Glutamate:tRNA(Gln) ligase (AMP-forming), no gene assigned.
- Glu-tRNA(Gln) + L-Glutamine + H2O + ATP -> Phosphate + L-Glutamate + Gln-tRNA(Gln) + ADP in the mitochondrion. glutamyl-tRNA(Gln) amidotransferase, no gene assigned.
- tRNA(Met) + L-Methionine + ATP -> L-Methionyl-tRNA + H+ + PPi + AMP in the cytosol. L-Methionine:tRNAMet ligase (AMP-forming), no gene assigned.
- tRNA(Met) + L-Methionine + ATP -> L-Methionyl-tRNA + H+ + PPi + AMP in the mitochondrion. L-Methionine:tRNAMet ligase (AMP-forming), no gene assigned.
- tRNA(Ala) + L-Alanine + ATP -> L-Alanyl-tRNA + H+ + PPi + AMP in the cytosol. L-Alanine:tRNA(Ala) ligase (AMP-forming), no gene assigned.
- tRNA(Ala) + L-Alanine + ATP -> L-Alanyl-tRNA + H+ + PPi + AMP in the mitochondrion. L-Alanine:tRNA(Ala) ligase (AMP-forming), no gene assigned.
- tRNA(Ala) + L-Alanine + ATP -> L-Alanyl-tRNA + H+ + PPi + AMP in the nucleus. L-Alanine:tRNA(Ala) ligase (AMP-forming), no gene assigned.
- tRNA(Gln) + L-Glutamine + ATP -> Gln-tRNA(Gln) + PPi + AMP in the cytosol. L-Glutamine:tRNA(Gln) ligase (AMP-forming), no gene assigned.

Subsystem: Aminoacyl-tRNA biosynthesis